A KEGG organism pathway
Organism: Thermoanaerobacter sp. X513 (Prokaryotes > Bacteria > Clostridia > Thermoanaerobacter)
The steps and any description are KEGG's general ones. This genome's genes are matched to them by orthology.

## Genes
* Thet_1353: hypothetical protein [K02851; EC 2.7.8.33, 2.7.8.35]
* Thet_0065: glycosyl transferase group 1 [K20999]
* Thet_2071: serine O-acetyltransferase [K00640; EC 2.3.1.30]

Name of this pathway: Exopolysaccharide biosynthesis - Thermoanaerobacter sp. X513
KEGG pathway thx00543
Class: Metabolism > Glycan biosynthesis and metabolism

Extracellular polysaccharides or exopolysaccharides (EPS) are diverse macromolecules synthesized by microorganisms and secreted into the surrounding environment. Major parts of biofilms for bacterial communities are formed by exopolysaccharides, such as colonic acid, alginate, Psl polysaccharide, poly-N-acetyl-glucosamine and vibrio polysaccharide. Other examples of EPSs include amylovoran and stewartan in plant-pathogenic bacteria, as well as industrially used xanthan.
